One subsystem of EMBL GEMs Bacillus massiliogorillae G2, a genome-scale metabolic model of Bacillus massiliogorillae G2: 5 reactions and 4 genes.
The model file names no subsystems; reactions are grouped by the subsystem or pathway that their identifiers have in BiGG, VMH, KEGG or MetaCyc, so a group may be only a fragment of its pathway.

reaction | equation | compartment | EC | gene rule | PMID
Nicotinate-mononucleotide adenylyltransferase | ATP + Deamino-NAD+ + L-Glutamine + H2O => AMP + L-Glutamate + H+ + NAD+ + Diphosphate | cytosol | 6.3.5.1 | WP_042345706.1 | -
Nicotinamide ribonucleotide phosphohydrolase | H2O + NMN => Phosphate + N Ribosylnicotinamide C11H15N2O5 | cytosol | 3.1.3.5 | WP_042352230.1 | -
Purine nucleoside phosphorylase | Phosphate + N Ribosylnicotinamide C11H15N2O5 <=> H+ + Nicotinamide + Alpha-D-Ribose 1-phosphate | cytosol | 2.4.2.1 | WP_042346222.1 or WP_042346692.1 | -
Nucleotide phosphatase | H+ + Nicotinate + Alpha-D-Ribose 1-phosphate => Phosphate + Nicotinate D-ribonucleoside | cytosol | 2.4.2.1 | - | -
Nicotinate D-ribonucleotide synthase (ATP) | ATP + Nicotinate D-ribonucleoside => ADP + H+ + Nicotinate D-ribonucleotide | cytosol | 2.7.1.173 | WP_042352230.1 | -

Subsystem: NAD Metabolism